AGORA2 Escherichia coli P0305260 12: genome-scale metabolic model of Escherichia coli P0305260 12 (version 2.01)
AGORA2 reconstructs the metabolism of human-associated microbes: drafts from KBase/ModelSEED refined with the DEMETER pipeline (Heinken et al. 2023, PMID 36658342).

The model has 3179 reactions, 2593 metabolites and 898 genes. Metabolites by compartment: cytosol 1483, extracellular space 555, periplasm 555.

Subsystems (reactions, genes):
- Transport, periplasmatic: 1144, 0
- Exchange/demand reaction: 577, 102
- Glycerophospholipid metabolism: 191, 27
- Drug metabolism: 185, 4
- Fatty acid synthesis: 127, 10
- Nucleotide interconversion: 73, 47
- Cell wall biosynthesis: 36, 22
- Reactions with no subsystem: 36, 11
- Arginine and proline metabolism: 35, 29
- Glycolysis/gluconeogenesis: 33, 41
- Lipopolysaccharide biosynthesis: 30, 20
- Valine, leucine, and isoleucine metabolism: 29, 29
- Ubiquinone and other terpenoid-quinone biosynthesis: 27, 17
- Phenylalanine metabolism: 26, 27
- Pentose phosphate pathway: 26, 20
- Pyruvate metabolism: 24, 35
- Folate metabolism: 24, 19
- Citric acid cycle: 23, 35
- Pyrimidine synthesis: 23, 16
- Starch and sucrose metabolism: 21, 17
- Glycine, serine, alanine, and threonine metabolism: 21, 26
- Methionine and cysteine metabolism: 20, 21
- Vitamin B12 metabolism: 20, 11
- Peptide metabolism: 18, 8
- NAD metabolism: 18, 16
- Fructose and mannose metabolism: 18, 16
- Biotin metabolism: 17, 9
- Glyoxylate and dicarboxylate metabolism: 17, 25
- Pentose and glucuronate interconversions: 16, 15
- Terpenoid backbone biosynthesis: 16, 9
- Lysine metabolism: 15, 12
- Vitamin B6 metabolism: 14, 15
- Purine catabolism: 14, 16
- Thiamine metabolism: 14, 14
- Vitamin B2 metabolism: 14, 13
- Aminosugar metabolism: 13, 13
- Purine synthesis: 13, 13
- CoA synthesis: 12, 10
- Histidine metabolism: 12, 9
- Pyrimidine catabolism: 12, 8
- Propanoate metabolism: 11, 13
- Tryptophan metabolism: 11, 13
- Galactose metabolism: 11, 11
- Glutamate metabolism: 10, 16
- Fatty acid oxidation: 10, 8
- Alanine and aspartate metabolism: 10, 12
- Butanoate metabolism: 9, 10
- Heme synthesis: 9, 8
- Glutathione metabolism: 8, 13
- Sulfur metabolism: 8, 10
- Urea cycle: 7, 10
- Ascorbate and aldarate metabolism: 6, 4
- Tyrosine metabolism: 6, 7
- Nitrogen metabolism: 6, 3
- Unassigned: 5, 3
- Nucleotide salvage pathway: 4, 4
- Others: 4, 4
- Cholesterol metabolism: 4, 3
- Plant polysaccharide degradation: 4, 3
- Bile acid metabolism: 3, 0
- Tetrahydrobiopterin metabolism: 3, 2
- Inositol phosphate metabolism: 3, 1
- ROS detoxification: 3, 6
- Benzoate degradation: 2, 1
- Aminobenzoate degradation: 2, 2
- Beta-alanine metabolism: 2, 2
- Biosynthesis of siderophore group nonribosomal peptides: 2, 2
- Nucleotide sugar metabolism: 2, 3
- tRNA Charging: 2, 2
- Carbon fixation pathways in prokaryotes: 1, 2
- Transport, extracellular: 1, 0
- Heparan sulfate degradation: 1, 2
- Miscellaneous: 1, 2
- Squalene and cholesterol synthesis: 1, 1
- Oxidative phosphorylation: 1, 1
- Selenoamino acid metabolism: 1, 1
- Naphthalene degradation: 1, 3